A KEGG organism pathway
Organism: Lacticaseibacillus paracasei subsp. paracasei 8700:2 (Prokaryotes > Bacteria > Bacilli > Lacticaseibacillus)
Projected from a reference pathway through KEGG orthologs, so not all of it need apply to this organism.

Reaction sequence 1:
Step 1: Acetyl-CoA <=> Acetyl phosphate. Acetyl-CoA + Orthophosphate <=> CoA + Acetyl phosphate (R00230, EC 2.3.1.8). Catalysed by phosphate acetyltransferase: LBPG_00174.
Step 2: Acetyl phosphate <=> Acetate. ATP + Acetate <=> ADP + Acetyl phosphate (R00315, EC 2.7.2.1). Catalysed by acetate kinase: LBPG_02088, LBPG_01723.

Further reactions:
  L-Alanine <=> Pyruvate. L-Alanine + NAD+ + H2O <=> Pyruvate + Ammonia + NADH + H+ (R00396, EC 1.4.1.1). Catalysed by alanine dehydrogenase: LBPG_02095.

This pathway is Taurine and hypotaurine metabolism - Lacticaseibacillus paracasei subsp. paracasei 8700:2.
KEGG pathway lpi00430
Class: Metabolism > Metabolism of other amino acids

Modules complete in this genome:
  Phosphate acetyltransferase-acetate kinase pathway, acetyl-CoA => acetate (M00579)
